Pyruvate metabolism - Bacillus amyloliquefaciens DSM 7
KEGG pathway bao00620
Organism: Bacillus amyloliquefaciens DSM 7 (Prokaryotes > Bacteria > Bacilli > Bacillus)
Derived from the reference map by orthology, which does not show that the pathway is active here.
Class: Metabolism > Carbohydrate metabolism

Pyruvate oxidation, pyruvate => acetyl-CoA (module M00307, complete in this genome)
Step 1: Pyruvate + Thiamin diphosphate => 2-(alpha-Hydroxyethyl)thiamine diphosphate. Pyruvate + Thiamin diphosphate <=> 2-(alpha-Hydroxyethyl)thiamine diphosphate + CO2 (R00014, EC 1.2.4.1). Catalysed by pyruvate dehydrogenase E1 component subunit alpha: pdhA (BAMF_1533); pyruvate dehydrogenase E1 component subunit beta: pdhB (BAMF_1534).
Step 2: 2-(alpha-Hydroxyethyl)thiamine diphosphate + Enzyme N6-(lipoyl)lysine <=> [Dihydrolipoyllysine-residue acetyltransferase] S-acetyldihydrolipoyllysine + Thiamin diphosphate (R03270, EC 1.2.4.1). Catalysed by pyruvate dehydrogenase E1 component subunit alpha: pdhA; pyruvate dehydrogenase E1 component subunit beta: pdhB.
Step 3: [Dihydrolipoyllysine-residue acetyltransferase] S-acetyldihydrolipoyllysine <=> Acetyl-CoA + Enzyme N6-(dihydrolipoyl)lysine. Acetyl-CoA + Enzyme N6-(dihydrolipoyl)lysine <=> CoA + [Dihydrolipoyllysine-residue acetyltransferase] S-acetyldihydrolipoyllysine (R02569, EC 2.3.1.12). Catalysed by pyruvate dehydrogenase E2 component (dihydrolipoyllysine-residue acetyltransferase): acoC (BAMF_0783), pdhC (BAMF_1535).
Alternative to steps 1-3: Pyruvate => Acetyl-CoA. Pyruvate + CoA + NAD+ <=> Acetyl-CoA + CO2 + NADH + H+ (R00209, EC 1.2.1.104). Catalysed by pyruvate dehydrogenase E1 component subunit alpha: pdhA; pyruvate dehydrogenase E1 component subunit beta: pdhB; dihydrolipoyl dehydrogenase: acoL (BAMF_0784), pdhD (BAMF_1536), lpdV (BAMF_2303); pyruvate dehydrogenase E2 component (dihydrolipoyllysine-residue acetyltransferase): acoC, pdhC.
Step 4: Enzyme N6-(dihydrolipoyl)lysine <=> Enzyme N6-(lipoyl)lysine. Enzyme N6-(dihydrolipoyl)lysine + NAD+ <=> Enzyme N6-(lipoyl)lysine + NADH + H+ (R07618, EC 1.8.1.4). Catalysed by dihydrolipoyl dehydrogenase: acoL, pdhD, lpdV.

Phosphate acetyltransferase-acetate kinase pathway, acetyl-CoA => acetate (module M00579, complete in this genome)
Step 1: Acetyl-CoA <=> Acetyl phosphate. Acetyl-CoA + Orthophosphate <=> CoA + Acetyl phosphate (R00230, EC 2.3.1.8). Catalysed by phosphate acetyltransferase: pta (BAMF_3598).
Step 2: Acetyl phosphate <=> Acetate. ATP + Acetate <=> ADP + Acetyl phosphate (R00315, EC 2.7.2.1). Catalysed by acetate kinase: ackA (BAMF_2739).

Further reactions
Oxaloacetate <=> (S)-Malate. (S)-Malate + NAD+ <=> Oxaloacetate + NADH + H+ (R00342, EC 1.1.1.37). Catalysed by malate dehydrogenase: mdh (BAMF_2715).
Phosphoenolpyruvate => Pyruvate. ATP + Pyruvate <=> ADP + Phosphoenolpyruvate (R00200, EC 2.7.1.40). Catalysed by pyruvate kinase: pyk (BAMF_2721).
Pyruvate => Acetyl phosphate. Pyruvate + Orthophosphate + Oxygen <=> Acetyl phosphate + Hydrogen peroxide + CO2 (R00207, EC 1.2.3.3). Catalysed by pyruvate oxidase: ydaP (BAMF_0400).
Acetyl phosphate => Acetate. Acetyl phosphate + H2O <=> Acetate + Orthophosphate (R00317, EC 3.6.1.7). Catalysed by acylphosphatase: yflL (BAMF_0732).
Acetate <=> Acetyl adenylate. ATP + Acetate <=> Diphosphate + Acetyl adenylate (R00316, EC 6.2.1.1). Catalysed by acetyl-CoA synthetase: ytcI (BAMF_2748), acsA (BAMF_2768).
Acetyl adenylate <=> Acetyl-CoA. Acetyl adenylate + CoA <=> AMP + Acetyl-CoA (R00236, EC 6.2.1.1). Catalysed by acetyl-CoA synthetase: ytcI, acsA.
Acetyl-CoA => Acetoacetyl-CoA. 2 Acetyl-CoA <=> CoA + Acetoacetyl-CoA (R00238, EC 2.3.1.9). Catalysed by acetyl-CoA C-acetyltransferase: yhfS (BAMF_1122), mmgA (BAMF_2315).
(S)-Malate <=> Pyruvate. (S)-Malate + NAD+ <=> Pyruvate + CO2 + NADH + H+ (R00214, EC 1.1.1.38). Catalysed by malate dehydrogenase (oxaloacetate-decarboxylating): mleA (BAMF_2252), ytsJ (BAMF_2725), maeA (BAMF_3542).
Pyruvate => Oxaloacetate. ATP + Pyruvate + HCO3- <=> ADP + Orthophosphate + Oxaloacetate (R00344, EC 6.4.1.1). Catalysed by pyruvate carboxylase: pycA (BAMF_1560).
Acetyl-CoA => Malonyl-CoA. ATP + Acetyl-CoA + HCO3- <=> ADP + Orthophosphate + Malonyl-CoA (R00742, EC 6.4.1.2). Catalysed by acetyl-CoA carboxylase, biotin carboxylase subunit: yngHA (BAMF_1932), accC (BAMF_2338); acetyl-CoA carboxylase carboxyl transferase subunit alpha: accA (BAMF_2723); acetyl-CoA carboxylase carboxyl transferase subunit beta: accD (BAMF_2724); acetyl-CoA carboxylase biotin carboxyl carrier protein: RBAM018360 (BAMF_1931), accB (BAMF_2339).
Acetyl-CoA => alpha-Isopropylmalate. alpha-Isopropylmalate + CoA <=> Acetyl-CoA + 3-Methyl-2-oxobutanoic acid + H2O (R01213, EC 2.3.3.13). Catalysed by 2-isopropylmalate synthase: leuA (BAMF_2635).
Oxaloacetate <=> Phosphoenolpyruvate. ATP + Oxaloacetate <=> ADP + Phosphoenolpyruvate + CO2 (R00341, EC 4.1.1.49). Catalysed by phosphoenolpyruvate carboxykinase (ATP): pckA (BAMF_2839).
Phosphoenolpyruvate => Pyruvate. Nucleoside triphosphate + Pyruvate <=> NDP + Phosphoenolpyruvate (R02320, EC 2.7.1.40). Catalysed by pyruvate kinase: pyk.
(S)-Malate <=> Fumarate. (S)-Malate <=> Fumarate + H2O (R01082, EC 4.2.1.2). Catalysed by fumarate hydratase, class II: fumC (BAMF_3144).
(S)-Lactate => Acetate. (S)-Lactate + Oxygen <=> Acetate + CO2 + H2O (R00319, EC 1.13.12.4). Catalysed by lactate 2-monooxygenase: lldA (BAMF_2066).
(S)-Lactate <=> Pyruvate. (S)-Lactate + NAD+ <=> Pyruvate + NADH + H+ (R00703, EC 1.1.1.27). Catalysed by L-lactate dehydrogenase: ldh (BAMF_0277).
Ethanol <=> Acetaldehyde. Ethanol + NADP+ <=> Acetaldehyde + NADPH + H+ (R00746, EC 1.1.1.2). Catalysed by alcohol dehydrogenase (NADP+): adhA (BAMF_0479).
Acetaldehyde <=> Acetate. Acetaldehyde + NAD+ + H2O <=> Acetate + NADH + H+ (R00710, EC 1.2.1.3). Catalysed by aldehyde dehydrogenase (NAD+): dhaS (BAMF_2002), aldX (BAMF_3798).
Ethanol <=> Acetaldehyde. Ethanol + NAD+ <=> Acetaldehyde + NADH + H+ (R00754, EC 1.1.1.1). Catalysed by S-(hydroxymethyl)glutathione dehydrogenase / alcohol dehydrogenase: RBAM_003560 (BAMF_0303), adhB (BAMF_0490); alcohol dehydrogenase, propanol-preferring: RBAM017440 (BAMF_1848).
(R)-S-Lactoylglutathione => (R)-Lactate. (R)-S-Lactoylglutathione + H2O <=> Glutathione + (R)-Lactate (R01736, EC 3.1.2.6). Catalysed by hydroxyacylglutathione hydrolase: yqgX (BAMF_2381).
Methylglyoxal <=> (S)-Lactaldehyde. (S)-Lactaldehyde + NADP+ <=> Methylglyoxal + NADPH + H+ (R02260, EC 1.1.1.283). Catalysed by methylglyoxal/glyoxal reductase: ytbE (BAMF_2708), yvgN (BAMF_3187).
(R)-S-Lactoylglutathione <=> Methylglyoxal. (R)-S-Lactoylglutathione <=> Glutathione + Methylglyoxal (R02530, EC 4.4.1.5). Catalysed by lactoylglutathione lyase: RBAM019490 (BAMF_2045), ywbC (BAMF_3675), yyaH (BAMF_3898).

Other genes on the map
yvcT (BAMF_3318): putative 2-hydroxyacid dehydrogenase [K00090; EC 1.1.1.79, 1.1.1.81, 1.1.1.215]

Compounds on the reference map, across all species
Pyruvate; Acetyl-CoA; Acetate; Oxaloacetate; Succinate; Formate; Thiamin diphosphate; Phosphoenolpyruvate; Malonyl-CoA; Acetaldehyde; Fumarate; (S)-Malate; (S)-Lactate; Acetyl phosphate; (R)-Lactate; Acetoacetyl-CoA; (S)-Lactaldehyde; Ethanol; Methylglyoxal; (R)-Lactaldehyde; (R)-2-Hydroxybutane-1,2,4-tricarboxylate; (R)-2-Ethylmalate; alpha-Isopropylmalate; Acetylenedicarboxylate; (R)-S-Lactoylglutathione; 2-Hydroxyethylenedicarboxylate; 2-(alpha-Hydroxyethyl)thiamine diphosphate; Acetyl adenylate; 2-Propylmalate; Enzyme N6-(lipoyl)lysine; Enzyme N6-(dihydrolipoyl)lysine; [Dihydrolipoyllysine-residue acetyltransferase] S-acetyldihydrolipoyllysine

Modules complete in this genome
Phosphate acetyltransferase-acetate kinase pathway, acetyl-CoA => acetate (M00579)
Pyruvate oxidation, pyruvate => acetyl-CoA (M00307)

Related pathways
Glycolysis / Gluconeogenesis; Citrate cycle (TCA cycle); Fatty acid biosynthesis; Alanine, aspartate and glutamate metabolism; Glycine, serine and threonine metabolism; Valine, leucine and isoleucine biosynthesis; Lysine biosynthesis; Glyoxylate and dicarboxylate metabolism; Propanoate metabolism; Butanoate metabolism; Nicotinate and nicotinamide metabolism
